# Cardiolipin Biosynthesis CL(a-13:0/i-13:0/19:0/21:0) (PW587878)

Organism: Bos taurus
Category: Metabolic
Propagated by homology from PW386452

## Summary
Cardiolipin (CL) is an important component of the inner mitochondrial membrane where it constitutes about 20% of the total lipid composition. It is essential for the optimal function of numerous enzymes that are involved in mitochondrial energy metabolism (Wikipedia). Cardiolipin biosynthesis occurs mainly in the mitochondria, but there also exists an alternative synthesis route for CDP-diacylglycerol that takes place in the endoplasmic reticulum. This second route may supplement this pathway. All membrane-localized enzymes are coloured dark green in the image. First, dihydroxyacetone phosphate (or glycerone phosphate) from glycolysis is used by the cytosolic enzyme glycerol-3-phosphate dehydrogenase [NAD(+)] to synthesize sn-glycerol 3-phosphate. Second, the mitochondrial outer membrane enzyme glycerol-3-phosphate acyltransferase esterifies an acyl-group to the sn-1 position of sn-glycerol 3-phosphate to form 1-acyl-sn-glycerol 3-phosphate (lysophosphatidic acid or LPA). Third, the enzyme 1-acyl-sn-glycerol-3-phosphate acyltransferase converts LPA into phosphatidic acid (PA or 1,2-diacyl-sn-glycerol 3-phosphate) by esterifying an acyl-group to the sn-2 position of the glycerol backbone. PA is then transferred to the inner mitochondrial membrane to continue cardiolipin synthesis. Fourth, magnesium-dependent phosphatidate cytidylyltransferase catalyzes the conversion of PA into CDP-diacylglycerol. Fifth, CDP-diacylglycerol--glycerol-3-phosphate 3-phosphatidyltransferase synthesizes phosphatidylglycerophosphate (PGP). Sixth, phosphatidylglycerophosphatase and protein-tyrosine phosphatase dephosphorylates PGP to form phosphatidylglycerol (PG). Last, cardiolipin synthase catalyzes the synthesis of cardiolipin by transferring a phosphatidyl group from a second CDP-diacylglycerol to PG. It requires a divalent metal cation cofactor.

## Reactions among these elements
1. Dihydroxyacetone phosphate + NADH => Glycerol 3-phosphate + NAD; catalysed by Glycerol-3-phosphate dehydrogenase [NAD(+)], cytoplasmic (GPD1)
2. Anteisotridecanoyl-CoA + Glycerol 3-phosphate => Coenzyme A + LysoPA(a-13:0/0:0); catalysed by Glycerol-3-phosphate acyltransferase
3. LysoPA(a-13:0/0:0) + Isotridecanoyl-CoA => PA(a-13:0/i-13:0) + Coenzyme A; catalysed by 1-Acyl-sn-glycerol-3-phosphate acyltransferase epsilon
4. Cytidine triphosphate + PA(a-13:0/i-13:0) => Pyrophosphate + CDP-DG(a-13:0/i-13:0); catalysed by Phosphatidate cytidylyltransferase 2
5. CDP-DG(a-13:0/i-13:0) + Glycerol 3-phosphate => PGP(a-13:0/i-13:0) + Cytidine monophosphate; catalysed by CDP-diacylglycerol--glycerol-3-phosphate 3-phosphatidyltransferase, mitochondrial

## Proteins
Glycerol-3-phosphate dehydrogenase [NAD(+)], cytoplasmic (GPD1, Q5EA88); Glycerol-3-phosphate dehydrogenase [NAD(+)], cytoplasmic (GPD1, Q2HJE6); Phosphatidate cytidylyltransferase 2 (CDS2, A0JNC1); CDP-diacylglycerol--glycerol-3-phosphate 3-phosphatidyltransferase, mitochondrial (PGS1, Q2KJ28); Glycerol-3-phosphate acyltransferase; 1-Acyl-sn-glycerol-3-phosphate acyltransferase epsilon; Phosphatidylglycerophosphatase and protein-tyrosine phosphatase 1; Cardiolipin synthase

## Genes in the diagram
GPAM, AGPAT4, PTPMT1, CRLS1

## Metabolites
Anteisotridecanoyl-CoA; CDP-DG(a-13:0/i-13:0); Coenzyme A; Cytidine monophosphate; Cytidine triphosphate; Dihydroxyacetone phosphate; Glycerol 3-phosphate; Hydrogen Ion; Isotridecanoyl-CoA; LysoPA(a-13:0/0:0); NAD; NADH; PA(a-13:0/i-13:0); PG(16:0/16:0); PGP(a-13:0/i-13:0); Phosphate; Pyrophosphate; Water